One subsystem of AGORA2 Bordetella hinzii OH87 BAL007II, a genome-scale metabolic model of Bordetella hinzii OH87 BAL007II, version 2.01: 12 reactions and 12 genes.

reaction | equation | compartment | EC | gene rule | PMID
adenylsuccinate lyase | N6-(1,2-Dicarboxyethyl)-AMP ⇌ AMP + Fumarate | cytosol | 4.3.2.2 | g.240068.CDS.4141 or g.240068.CDS.4141 | -
adenylosuccinate lyase | (S)-2-[5-Amino-1-(5-phospho-D-ribosyl)imidazole-4-carboxamido]succinate ⇌ 5-Amino-1-(5-Phospho-D-ribosyl)imidazole-4-carboxamide + Fumarate | cytosol | 4.3.2.2 | g.240068.CDS.4141 or g.240068.CDS.4141 | -
Phosphoribosylaminoimidazolecarboxamide Formyltransferase | 10-Formyltetrahydrofolate + 5-Amino-1-(5-Phospho-D-ribosyl)imidazole-4-carboxamide ⇌ 5-Formamido-1-(5-phospho-D-ribosyl)imidazole-4-carboxamide + 5,6,7,8-Tetrahydrofolate | cytosol | 2.1.2.3 | g.240068.CDS.801 and g.240068.CDS.801 | -
IMP Cyclohydrolase | H2O + IMP ⇌ 5-Formamido-1-(5-phospho-D-ribosyl)imidazole-4-carboxamide | cytosol | 2.1.2.3, 3.5.4.10 | g.240068.CDS.801 and g.240068.CDS.801 | -
Glutamine Phosphoribosyldiphosphate Amidotransferase | L-glutamine + H2O + 5-Phospho-alpha-D-ribose 1-diphosphate → L-glutamate + Diphosphate + 5-Phospho-beta-D-ribosylamine | cytosol | 2.4.2.14 | g.240068.CDS.952 or g.240068.CDS.2759 | -
phosphoribosylglycinamide synthetase | ATP + Glycine + 5-Phospho-beta-D-ribosylamine → ADP + N1-(5-Phospho-D-ribosyl)glycinamide + H+ + phosphate | cytosol | 6.3.4.13 | g.240068.CDS.4441 | -
phosphoribosylglycinamide formyltransferase, irreversible | 10-Formyltetrahydrofolate + N1-(5-Phospho-D-ribosyl)glycinamide → N2-Formyl-N1-(5-phospho-D-ribosyl)glycinamide + H+ + 5,6,7,8-Tetrahydrofolate | cytosol | 2.1.2.2 | g.240068.CDS.1749 or g.240068.CDS.1749 | -
Phosphoribosylformylglycinamidine Synthase | ATP + N2-Formyl-N1-(5-phospho-D-ribosyl)glycinamide + L-glutamine + H2O → ADP + 2-(Formamido)-N1-(5-phospho-D-ribosyl)acetamidine + L-glutamate + H+ + phosphate | cytosol | 6.3.5.3 | g.240068.CDS.4378 and unknown gene and g.240068.CDS.4378 | -
phosphoribosylaminoimidazole synthase | ATP + 2-(Formamido)-N1-(5-phospho-D-ribosyl)acetamidine → ADP + 5-amino-1-(5-phospho-D-ribosyl)imidazole + 2 H+ + phosphate | cytosol | 6.3.3.1 | g.240068.CDS.3007 or g.240068.CDS.3007 | -
Phosphoribosylaminoimidazole carboxylase | 5-amino-1-(5-phospho-D-ribosyl)imidazole + ATP + Bicarbonate → 5-amino-1-(5-phospho-D-ribosyl)imidazole-4-carboxylate + ADP + H+ + phosphate | cytosol | 4.1.1.21 | g.240068.CDS.1040 and g.240068.CDS.1384 | -
phosphoribosylaminoimidazolesuccinocarboxamide synthase | 5-amino-1-(5-phospho-D-ribosyl)imidazole-4-carboxylate + L-aspartate + ATP → (S)-2-[5-Amino-1-(5-phospho-D-ribosyl)imidazole-4-carboxamido]succinate + ADP + H+ + phosphate | cytosol | 6.3.2.6 | g.240068.CDS.1743 or g.240068.CDS.3007 | -
GAR transformylase-T | ATP + Formate + N1-(5-Phospho-D-ribosyl)glycinamide → ADP + N2-Formyl-N1-(5-phospho-D-ribosyl)glycinamide + H+ + phosphate | cytosol | 2.1.2.- | g.240068.CDS.3790 | -

Genes: g.240068.CDS.4141, g.240068.CDS.801, g.240068.CDS.1040, g.240068.CDS.1384, g.240068.CDS.1749, g.240068.CDS.3790, g.240068.CDS.952, g.240068.CDS.2759, g.240068.CDS.4441, g.240068.CDS.3007, g.240068.CDS.1743, g.240068.CDS.4378

Subsystem: Purine synthesis